One subsystem of SRR9220228.asm1 (Gibbons-Lab/2021_microbiome_course_data), a genome-scale metabolic model of an organism or community that the file does not name: 12 reactions and 19 genes.
The model file names no subsystems; reactions are grouped by the subsystem or pathway that their identifiers have in BiGG, VMH, KEGG or MetaCyc, so a group may be only a fragment of its pathway.

- 3-Methylbut-2-enoyl-CoA + ATP + Bicarbonate -> 3-Methylglutaconyl-CoA + ADP + H+ + Phosphate in the cytosol. Methylcrotonoyl-CoA carboxylase (EC 6.4.1.4), encoded by k141_505_127. KEGG R04138; MetaNetX MNXR101411.
- 3-Methylglutaconyl-CoA + H2O <-> Hydroxymethylglutaryl CoA in the cytosol. Methylglutaconyl-CoA hydratase (EC 4.2.1.18), encoded by k141_219_155 or k141_485_20. MetaNetX MNXR101513.
- 3-Methylbut-2-enoyl-CoA + ATP + Bicarbonate -> 3-Methylglutaconyl-CoA + ADP + Phosphate + H+ in the cytosol. MCTC_1, encoded by k141_126_63.
- 4-Methyl-2-oxopentanoate + CoA + NAD+ <-> CO2 + Isovaleryl-CoA + NADH in the cytosol. 2-oxoisovalerate dehydrogenase (acylating; 4-methyl-2-oxopentaoate) (EC 1.2.1.25), encoded by (k141_267_23 and k141_454_65) or (k141_412_77 and k141_412_78) or (k141_412_78 and k141_454_65). Rhea 25177, 25178; KEGG R01651; MetaNetX MNXR102172.
- 3-Methyl-2-oxobutanoate + CoA + NAD+ -> CO2 + Isobutyryl-CoA + NADH in the cytosol. 2-oxoisovalerate dehydrogenase (acylating; 3-methyl-2-oxobutanoate) (EC 1.2.1.25), encoded by (k141_267_23 and k141_454_65) or (k141_412_77 and k141_412_78) or (k141_412_78 and k141_454_65). Rhea 13997, 13998; KEGG R01210; MetaNetX MNXR102173.
- FAD + Isobutyryl-CoA <-> 2-Methylprop-2-enoyl-CoA + FADH2 in the cytosol. R02661, encoded by k141_221_13.
- 2-Methylprop-2-enoyl-CoA + H2O -> (S)-3-Hydroxyisobutyryl-CoA in the cytosol. 3-hydroxyacyl-CoA dehydratase (3-hydroxyisobutyryl-CoA) (mitochondria) (EC 4.2.1.17), encoded by k141_147_117 or k141_219_154 or k141_219_155. Rhea 31175, 31176; KEGG R04224; MetaNetX MNXR138263.
- (S)-3-Methyl-2-oxopentanoate + CoA + NAD+ -> 2-Methylbutanoyl-CoA + CO2 + NADH in the cytosol. 2-oxoisovalerate dehydrogenase (acylating; 3-methyl-2-oxopentanoate) (EC 1.2.1.25), encoded by (k141_267_23 and k141_454_65) or (k141_412_77 and k141_412_78) or (k141_412_78 and k141_454_65). Rhea 30907, 30908; MetaNetX MNXR102174.
- 2-Methylbutanoyl-CoA + FAD -> Trans-2-Methylbut-2-enoyl-CoA + FADH2 in the cytosol. 2-oxoisovalerate dehydrogenase (acylating; 3-methyl-2-oxopentanoate) (EC 1.3.99.3), encoded by k141_221_13. Rhea 43780, 43781; MetaNetX MNXR95306.
- Trans-2-Methylbut-2-enoyl-CoA + H2O -> (S)-3-Hydroxy-2-methylbutyryl-CoA in the cytosol. 2 Methylprop 2 enoyl CoA  2 Methylbut 2 enoyl CoA (EC 4.2.1.17), encoded by k141_147_117 or k141_219_154 or k141_219_155. Rhea 31119, 31120; KEGG R04204; MetaNetX MNXR97894.
- (S)-3-Hydroxy-2-methylbutyryl-CoA + NAD+ <-> 2-Methyl-3-acetoacetyl-CoA + H+ + NADH in the cytosol. 3 hydroxyacyl CoA dehydrogenase  2 Methylacetoacetyl CoA (EC 1.1.1.178, 1.1.1.35), encoded by k141_126_78 or k141_216_103 or k141_219_156 or k141_496_307. Rhea 13281, 13282; KEGG R04203; MetaNetX MNXR100550.
- 2-Methyl-3-acetoacetyl-CoA + CoA -> Acetyl-CoA + Propanoyl-CoA in the cytosol. 2-Methylacetyl-CoA thiolase (EC 2.3.1.16, 2.3.1.9), encoded by k141_126_77 or k141_147_152 or k141_147_42 or k141_219_158. Rhea 30719, 30720; KEGG R00927; MetaNetX MNXR95195.

Genes: k141_221_13, k141_147_117, k141_219_154, k141_219_155, k141_126_78, k141_216_103, k141_219_156, k141_496_307, k141_126_77, k141_147_152, k141_147_42, k141_219_158, k141_505_127, k141_126_63, k141_485_20, k141_267_23, k141_454_65, k141_412_77, k141_412_78

Subsystem: Valine, leucine and isoleucine degradation